Intracellular demand in Escherichia coli (genome 562.52661)
Subsystem of BiGGr 562_52661, a genome-scale metabolic model of Escherichia coli (genome 562.52661). It holds 6 reactions.
The model file names no subsystems; reactions are grouped by the subsystem or pathway that their identifiers have in BiGG, VMH, KEGG or MetaCyc, so a group may be only a fragment of its pathway.

Boundary reactions, cytosol, leaves the system: S-adenosyl-4-methylthio-2-oxobutanoate; 5-deoxy-D-ribose; oxamate; ammonioacetaldehyde; p-cresol; (2R,4S)-2-methyltetrahydrofuran-2,3,3,4-tetrol.